bin_026 (David-Lee86/min-com-choc): allantoin degradation to ureidoglycolate II (ammonia producing)
Organism: an organism or community that the file does not name
3 reactions and 7 genes.

1. (S)(+)-Allantoin amidohydrolase (ALLANTOINASE-RXN)
   (S)-(+)-allantoin + H2O -> H+ + allantoate  (cytosol)
   Genes: (bin_026_contig82_1_198_-) or (bin_026_contig395_6170_6364_+) or (bin_026_contig395_6357_6632_+) or (bin_026_contig395_6675_6821_+) or (bin_026_contig354_1_375_+)

2. allantoate amidinohydrolase (decarboxylating) (ALLANTOATE-DEIMINASE-RXN)
   2 H+ + allantoate + H2O -> (S)-ureidoglycine + ammonium + CO2  (cytosol)
   Genes: (bin_026_contig322_17558_18886_-) or (bin_026_contig29_185_787_+)

3. Ureidoglycine aminohydrolase (URUR-RXN)
   (S)-ureidoglycine + H2O -> (S)-ureidoglycolate + ammonium  (cytosol)

Genes: bin_026_contig322_17558_18886_-, bin_026_contig29_185_787_+, bin_026_contig82_1_198_-, bin_026_contig395_6170_6364_+, bin_026_contig395_6357_6632_+, bin_026_contig395_6675_6821_+, bin_026_contig354_1_375_+